Tetrahydrobiopterin metabolism in Salmonella enterica subsp enterica serovar Enteritidis str CVM 76 3618
Subsystem of AGORA2 Salmonella enterica subsp enterica serovar Enteritidis str CVM 76 3618, a genome-scale metabolic model of Salmonella enterica subsp enterica serovar Enteritidis str CVM 76 3618, version 2.01. It holds 3 reactions and 2 genes.

1. 6, 7-Dihydropteridine Reductase (DHPR), EC 1.5.1.34
   6,7-dihydrobiopterin + proton + Nicotinamide adenine dinucleotide - reduced → Nicotinamide adenine dinucleotide + 5,6,7,8-tetrahydrobiopterin  (cytosol)
   Genes: SEEE3618_RS45340

2. GTP Cyclohydrolase I (GTPCI), EC 3.5.4.16
   GTP + Water → 7,8-dihydroneopterin 3-triphosphate(4-) + Formate + proton  (cytosol)
   Genes: 925129.3.288_1.peg

3. NADPH:6, 7-Dihydropteridine Oxidoreductase Ec:1.5.1.34 (r0398)
   6,7-dihydrobiopterin + proton + Nicotinamide adenine dinucleotide phosphate - reduced → Nicotinamide adenine dinucleotide phosphate + 5,6,7,8-tetrahydrobiopterin  (cytosol)
   Genes: SEEE3618_RS45340